One subsystem of AGORA2 Escherichia coli 93 0624, a genome-scale metabolic model of Escherichia coli 93 0624, version 2.01: 203 reactions and 72 genes (part 2 of 2).

103. anteisoheptadecanoyl-phosphatidylserine decarboxylase, EC 4.1.1.65
   H+ + Phosphatidylserine (14-methyl-hexadecanoyl, anteiso-C17) → CO2 + Phosphatidylethanolamine (14-methyl-hexadecanoyl, anteiso-C17)  (cytosol)
   Genes: EC930624_RS10225

104. isotetradecanoyl-glycerol-3-phosphate O-acyltransferase, EC 2.3.1.15
   Glycerol 3-phosphate + H+ + fa1coa,Iso-C14:0 CoA Isotetradecanoyl-CoA → 1-isotetradecanoyl-sn-glycerol 3-phosphate (12-methyl-tridecanoyl, iso-C14) + CoA  (cytosol)
   Genes: (WP_001272796.1 or EC930624_RS01960) or (EC930624_RS06010 and EC930624_RS21190)

105. isotetradecanoyl-1-acylglycerol-3-phosphate O-acyltransferase, EC 2.3.1.51
   1-isotetradecanoyl-sn-glycerol 3-phosphate (12-methyl-tridecanoyl, iso-C14) + fa1coa,Iso-C14:0 CoA Isotetradecanoyl-CoA → CoA + H+ + 1,2-diisotetradecanoyl-sn-glycerol 3-phosphate (12-methyl-tridecanoyl, iso-C14)  (cytosol)
   Genes: WP_000965712.1 or EC930624_RS05835 or WP_001162819.1

106. isotetradecanoyl-phosphatidate cytidylyltransferase, EC 2.7.7.41
   CTP + H+ + 1,2-diisotetradecanoyl-sn-glycerol 3-phosphate (12-methyl-tridecanoyl, iso-C14) → CDP-1,2-diisotetradecanoylglycerol (12-methyl-tridecanoyl, iso-C14) + Diphosphate  (cytosol)
   Genes: EC930624_RS17720 or WP_000922446.1 or EC930624_RS18700

107. isotetradecanoyl-CDPdiacylglycerolsn-glycerol-3-phosphate 3-phosphatidyltransferase, EC 2.7.8.5
   CDP-1,2-diisotetradecanoylglycerol (12-methyl-tridecanoyl, iso-C14) + Glycerol 3-phosphate → CMP + H+ + Phosphatidylglycerophosphate (12-methyltridecanoyl, iso-C14)  (cytosol)
   Genes: EC930624_RS18695 or EC930624_RS01365 or WP_001160189.1

108. isotetradecanoyl-Phosphatidylglycerophosphate phosphohydrolase, EC 3.1.3.27
   H2O + Phosphatidylglycerophosphate (12-methyltridecanoyl, iso-C14) → Phosphatidylglycerol (12-methyltridecanoyl, iso-C14) + phosphate  (cytosol)
   Genes: (EC930624_RS23720 or WP_000154044.1) or (WP_001256538.1 or EC930624_RS18210)

109. isotetradecanoyl-CDPdiacylglycerol-serine O-phosphatidyltransferase, EC 2.7.8.8
   CDP-1,2-diisotetradecanoylglycerol (12-methyl-tridecanoyl, iso-C14) + L-serine → CMP + H+ + Phosphatidylserine (12-methyl-tridecanoyl, iso-C14)  (cytosol)
   Genes: EC930624_RS09260

110. isotetradecanoyl-phosphatidylserine decarboxylase, EC 4.1.1.65
   H+ + Phosphatidylserine (12-methyl-tridecanoyl, iso-C14) → CO2 + Phosphatidylethanolamine (12-methyl-tridecanoyl, iso-C14)  (cytosol)
   Genes: EC930624_RS10225

111. isopentadecanoyl-glycerol-3-phosphate O-acyltransferase, EC 2.3.1.15
   Glycerol 3-phosphate + H+ + fa3coa,Iso-C15:0 CoA Isopentadecanoyl-CoA → 1-isopentadecanoyl-sn-glycerol 3-phosphate (13-methyl-tetradecanoyl, iso-C15) + CoA  (cytosol)
   Genes: (WP_001272796.1 or EC930624_RS01960) or (EC930624_RS06010 and EC930624_RS21190)

112. isopentadecanoyl-1-acylglycerol-3-phosphate O-acyltransferase, EC 2.3.1.51
   1-isopentadecanoyl-sn-glycerol 3-phosphate (13-methyl-tetradecanoyl, iso-C15) + fa3coa,Iso-C15:0 CoA Isopentadecanoyl-CoA → CoA + H+ + 1,2-diisopentadecanoyl-sn-glycerol 3-phosphate (13-methyl-tetradecanoyl, iso-C15)  (cytosol)
   Genes: EC930624_RS05835 or WP_000965712.1 or WP_001162819.1

113. isopentadecanoyl-phosphatidate cytidylyltransferase, EC 2.7.7.41
   CTP + H+ + 1,2-diisopentadecanoyl-sn-glycerol 3-phosphate (13-methyl-tetradecanoyl, iso-C15) → CDP-1,2-diisopentadecanoylglycerol (13-methyl-tetradecanoyl, iso-C15) + Diphosphate  (cytosol)
   Genes: EC930624_RS18700 or WP_000922446.1 or EC930624_RS17720

114. isopentadecanoyl-CDPdiacylglycerolsn-glycerol-3-phosphate 3-phosphatidyltransferase, EC 2.7.8.5
   CDP-1,2-diisopentadecanoylglycerol (13-methyl-tetradecanoyl, iso-C15) + Glycerol 3-phosphate → CMP + H+ + Phosphatidylglycerophosphate (13-methyltetradecanoyl, iso-C15)  (cytosol)
   Genes: EC930624_RS01365 or EC930624_RS18695 or WP_001160189.1

115. isopentadecanoyl-Phosphatidylglycerophosphate phosphohydrolase, EC 3.1.3.27
   H2O + Phosphatidylglycerophosphate (13-methyltetradecanoyl, iso-C15) → Phosphatidylglycerol (13-methyltetradecanoyl, iso-C15) + phosphate  (cytosol)
   Genes: (WP_000154044.1 or EC930624_RS23720) or (WP_001256538.1 or EC930624_RS18210)

116. isopentadecanoyl-CDPdiacylglycerol-serine O-phosphatidyltransferase, EC 2.7.8.8
   CDP-1,2-diisopentadecanoylglycerol (13-methyl-tetradecanoyl, iso-C15) + L-serine → CMP + H+ + Phosphatidylserine (13-methyl-tetradecanoyl, iso-C15)  (cytosol)
   Genes: EC930624_RS09260

117. isopentadecanoyl-phosphatidylserine decarboxylase, EC 4.1.1.65
   H+ + Phosphatidylserine (13-methyl-tetradecanoyl, iso-C15) → CO2 + Phosphatidylethanolamine (13-methyl-tetradecanoyl, iso-C15)  (cytosol)
   Genes: EC930624_RS10225

118. isohexadecanoyl-glycerol-3-phosphate O-acyltransferase, EC 2.3.1.15
   Glycerol 3-phosphate + H+ + fa6coa,Iso-C16:0 CoA Isohexadecanoyl-CoA → 1-isohexadecanoyl-sn-glycerol 3-phosphate (14-methyl-pentadecanoyl, iso-C16) + CoA  (cytosol)
   Genes: (WP_001272796.1 or EC930624_RS01960) or (EC930624_RS06010 and EC930624_RS21190)

119. isohexadecanoyl-1-acylglycerol-3-phosphate O-acyltransferase, EC 2.3.1.51
   1-isohexadecanoyl-sn-glycerol 3-phosphate (14-methyl-pentadecanoyl, iso-C16) + fa6coa,Iso-C16:0 CoA Isohexadecanoyl-CoA → CoA + H+ + 1,2-diisohexadecanoyl-sn-glycerol 3-phosphate (14-methyl-pentadecanoyl, iso-C16)  (cytosol)
   Genes: WP_001162819.1 or WP_000965712.1 or EC930624_RS05835

120. isohexadecanoyl-phosphatidate cytidylyltransferase, EC 2.7.7.41
   CTP + H+ + 1,2-diisohexadecanoyl-sn-glycerol 3-phosphate (14-methyl-pentadecanoyl, iso-C16) → CDP-1,2-diisohexadecanoylglycerol (14-methyl-pentadecanoyl, iso-C16) + Diphosphate  (cytosol)
   Genes: EC930624_RS18700 or WP_000922446.1 or EC930624_RS17720

121. isohexadecanoyl-CDPdiacylglycerolsn-glycerol-3-phosphate 3-phosphatidyltransferase, EC 2.7.8.5
   CDP-1,2-diisohexadecanoylglycerol (14-methyl-pentadecanoyl, iso-C16) + Glycerol 3-phosphate → CMP + H+ + Phosphatidylglycerophosphate (14-methylpentadecanoyl, iso-C16)  (cytosol)
   Genes: EC930624_RS01365 or EC930624_RS18695 or WP_001160189.1

122. isohexadecanoyl-Phosphatidylglycerophosphate phosphohydrolase, EC 3.1.3.27
   H2O + Phosphatidylglycerophosphate (14-methylpentadecanoyl, iso-C16) → Phosphatidylglycerol (14-methylpentadecanoyl, iso-C16) + phosphate  (cytosol)
   Genes: (WP_000154044.1 or EC930624_RS23720) or (WP_001256538.1 or EC930624_RS18210)

123. isohexadecanoyl-CDPdiacylglycerol-serine O-phosphatidyltransferase, EC 2.7.8.8
   CDP-1,2-diisohexadecanoylglycerol (14-methyl-pentadecanoyl, iso-C16) + L-serine → CMP + H+ + Phosphatidylserine (14-methyl-pentadecanoyl, iso-C16)  (cytosol)
   Genes: EC930624_RS09260

124. isohexadecanoyl-phosphatidylserine decarboxylase, EC 4.1.1.65
   H+ + Phosphatidylserine (14-methyl-pentadecanoyl, iso-C16) → CO2 + Phosphatidylethanolamine (14-methyl-pentadecanoyl, iso-C16)  (cytosol)
   Genes: EC930624_RS10225

125. isoheptadecanoyl-glycerol-3-phosphate O-acyltransferase, EC 2.3.1.15
   Glycerol 3-phosphate + fa11coa, Iso-C17:0 CoA Isoheptadecanoyl-CoA → 1-isoheptadecanoyl-sn-glycerol 3-phosphate (15-methyl-hexadecanoyl, iso-C17) + CoA  (cytosol)
   Genes: (WP_001272796.1 or EC930624_RS01960) or (EC930624_RS06010 and EC930624_RS21190)

126. isoheptadecanoyl-1-acylglycerol-3-phosphate O-acyltransferase, EC 2.3.1.51
   1-isoheptadecanoyl-sn-glycerol 3-phosphate (15-methyl-hexadecanoyl, iso-C17) + fa11coa, Iso-C17:0 CoA Isoheptadecanoyl-CoA → CoA + 1,2-diisoheptadecanoyl-sn-glycerol 3-phosphate (15-methyl-hexadecanoyl, iso-C17)  (cytosol)
   Genes: WP_000965712.1 or EC930624_RS05835 or WP_001162819.1

127. isoheptadecanoyl-phosphatidate cytidylyltransferase, EC 2.7.7.41
   CTP + H+ + 1,2-diisoheptadecanoyl-sn-glycerol 3-phosphate (15-methyl-hexadecanoyl, iso-C17) → CDP-1,2-diisoheptadecanoylglycerol (15-methyl-hexadecanoyl, iso-C17) + Diphosphate  (cytosol)
   Genes: EC930624_RS17720 or WP_000922446.1 or EC930624_RS18700

128. isoheptadecanoyl-CDPdiacylglycerolsn-glycerol-3-phosphate 3-phosphatidyltransferase, EC 2.7.8.5
   CDP-1,2-diisoheptadecanoylglycerol (15-methyl-hexadecanoyl, iso-C17) + Glycerol 3-phosphate → CMP + H+ + Phosphatidylglycerophosphate (15-methyl-hexadecanoyl, iso-C17)  (cytosol)
   Genes: WP_001160189.1 or EC930624_RS18695 or EC930624_RS01365

129. isoheptadecanoyl-Phosphatidylglycerophosphate phosphohydrolase, EC 3.1.3.27
   H2O + Phosphatidylglycerophosphate (15-methyl-hexadecanoyl, iso-C17) → Phosphatidylglycerol (15-methyl-hexadecanoyl, iso-C17) + phosphate  (cytosol)
   Genes: (EC930624_RS23720 or WP_000154044.1) or (WP_001256538.1 or EC930624_RS18210)

130. isoheptadecanoyl-CDPdiacylglycerol-serine O-phosphatidyltransferase, EC 2.7.8.8
   CDP-1,2-diisoheptadecanoylglycerol (15-methyl-hexadecanoyl, iso-C17) + L-serine → CMP + H+ + Phosphatidylserine (15-methyl-hexadecanoyl, iso-C17)  (cytosol)
   Genes: EC930624_RS09260

131. isoheptadecanoyl-phosphatidylserine decarboxylase, EC 4.1.1.65
   H+ + Phosphatidylserine (15-methyl-hexadecanoyl, iso-C17) → CO2 + Phosphatidylethanolamine (15-methyl-hexadecanoyl, iso-C17)  (cytosol)
   Genes: EC930624_RS10225

132. Glycerol-3-Phosphate Dehydrogenase (NAD), EC 1.1.1.94
   Glycerol 3-phosphate + NAD+ ⇌ Dihydroxyacetone phosphate + H+ + NADH  (cytosol)
   Genes: EC930624_RS06545 or EC930624_RS06545

133. Alkaline Phosphatase, EC 3.1.3.1
   Dihydroxyacetone phosphate + H2O → glycerone + phosphate  (cytosol)
   Genes: (EC930624_RS23555 or WP_000814412.1) or WP_000114234.1

134. Acyl-CoA:glycerone-phosphate O-acyltransferase
   Acyl coenzyme A + Dihydroxyacetone phosphate ⇌ 1-acylglycerone 3-phosphate(2-) + CoA + H+  (cytosol)
   Genes: WP_001122789.1 or EC930624_RS01795

135. glycerol-3-phosphate dehydrogenase (NADP), EC 1.1.1.94
   Glycerol 3-phosphate + NADP+ → Dihydroxyacetone phosphate + H+ + NADPH  (cytosol)
   Genes: EC930624_RS06545 or EC930624_RS06545

136. glycerol-3-phosphate dehydrogenase (ubiquinone-8), EC 1.1.99.5
   Glycerol 3-phosphate + Ubiquinone-8 → Dihydroxyacetone phosphate + Ubiquinol-8  (cytosol)
   Genes: WP_000448139.1

137. glycerol-3-phosphate dehydrogenase (menaquinone-8), EC 1.1.99.5
   Glycerol 3-phosphate + Menaquinone 8 → Dihydroxyacetone phosphate + Menaquinol 8  (cytosol)
   Genes: EC930624_RS12165 or ((WP_001209921.1 or EC930624_RS15770) and (WP_000857249.1 or EC930624_RS15765))

138. glycerol-3-phosphate dehydrogenase (demethylmenaquinone-8), EC 1.1.99.5
   2-Demethylmenaquinone 8 + Glycerol 3-phosphate → 2-Demethylmenaquinol 8 + Dihydroxyacetone phosphate  (cytosol)
   Genes: EC930624_RS12165 or ((EC930624_RS15765 or WP_000857249.1) and (EC930624_RS15770 or WP_001209921.1))

139. glycerol 3 phosphate dehydrogenase FAD irreversible
   FAD + Glycerol 3-phosphate → Dihydroxyacetone phosphate + FADH2  (cytosol)
   Genes: (EC930624_RS15770 or WP_001209921.1) or EC930624_RS12165 or (EC930624_RS15765 or WP_000857249.1) or WP_000448139.1

140. Phosphatidylserine syntase (n-C14:0), EC 2.7.8.8
   CDP-1,2-ditetradecanoylglycerol + L-serine → CMP + H+ + phosphatidylserine (ditetradecanoyl, n-C14:0)  (cytosol)
   Genes: EC930624_RS09260

141. Phosphatidylserine decarboxylase (n-C14:0), EC 4.1.1.65
   H+ + phosphatidylserine (ditetradecanoyl, n-C14:0) → CO2 + phosphatidylethanolamine (ditetradecanoyl, n-C14:0)  (cytosol)
   Genes: EC930624_RS10225

142. N-Acyl-L-amino-acid amidohydrolase
   N-Acyl-L-amino acid + H2O ⇌ R total + H+ + L-2-Amino acid  (cytosol)
   Genes: WP_001277801.1

143. 6-carboxyhexanoate-CoA ligase, EC 6.2.1.14
   ATP + CoA + Pimelate → AMP + Pimeloyl-CoA + Diphosphate  (cytosol)

144. diacylglycerol kinase (n-C12:0), EC 2.7.1.107
   1,2-Diacyl-sn-glycerol (didodecanoyl, n-C12:0) + ATP → ADP + H+ + 1,2-didodecanoyl-sn-glycerol 3-phosphate  (cytosol)
   Genes: WP_000002907.1 or EC930624_RS01965

145. diacylglycerol kinase (n-C14:0), EC 2.7.1.107
   1,2-Diacyl-sn-glycerol (ditetradecanoyl, n-C14:0) + ATP → ADP + H+ + 1,2-ditetradecanoyl-sn-glycerol 3-phosphate  (cytosol)
   Genes: EC930624_RS01965 or WP_000002907.1

146. diacylglycerol kinase (n-C14:1), EC 2.7.1.107
   1,2-Diacyl-sn-glycerol (ditetradec-7-enoyl, n-C14:1) + ATP → ADP + H+ + 1,2-ditetradec-7-enoyl-sn-glycerol 3-phosphate  (cytosol)
   Genes: EC930624_RS01965 or WP_000002907.1

147. diacylglycerol kinase (n-C16:0), EC 2.7.1.107
   1,2-Diacyl-sn-glycerol (dihexadecanoyl, n-C16:0) + ATP → ADP + H+ + 1,2-dihexadecanoyl-sn-glycerol 3-phosphate  (cytosol)
   Genes: WP_000002907.1 or EC930624_RS01965

148. diacylglycerol kinase (n-C16:1), EC 2.7.1.107
   1,2-Diacyl-sn-glycerol (dihexadec-9-enoyl, n-C16:1) + ATP → ADP + H+ + 1,2-dihexadec-9-enoyl-sn-glycerol 3-phosphate  (cytosol)
   Genes: WP_000002907.1 or EC930624_RS01965

149. diacylglycerol kinase (n-C18:0), EC 2.7.1.107
   1,2-Diacyl-sn-glycerol (dioctadecanoyl, n-C18:0) + ATP → ADP + H+ + 1,2-dioctadecanoyl-sn-glycerol 3-phosphate  (cytosol)
   Genes: EC930624_RS01965 or WP_000002907.1

150. diacylglycerol kinase (n-C18:1), EC 2.7.1.107
   1,2-Diacyl-sn-glycerol (dioctadec-11-enoyl, n-C18:1) + ATP → ADP + H+ + 1,2-dioctadec-11-enoyl-sn-glycerol 3-phosphate  (cytosol)
   Genes: EC930624_RS01965 or WP_000002907.1

151. Ethanolamine-Phosphate Cytidylyltransferase, EC 2.7.7.14
   (2-Aminoethyl)phosphonate + CTP + H+ → CMP-2-aminoethylphosphonate + Diphosphate  (cytosol)
   Genes: EC930624_RS22725

152. Glycerophosphodiester Phosphodiesterase (Glycerophosphocholine), EC 3.1.4.2, 3.1.4.46
   sn-Glycero-3-phosphocholine + H2O → Choline + Glycerol 3-phosphate + H+  (cytosol)
   Genes: (WP_000768973.1 or WP_000073590.1 or EC930624_RS12290) or EC930624_RS15755

153. Choline dehydrogenase (NADP)
   Choline + NADP+ ⇌ betaine aldehyde + H+ + NADPH  (cytosol)
   Genes: EC930624_RS13525 or EC930624_RS21825 or WP_000737339.1 or EC930624_RS13080 or WP_000855625.1 or EC930624_RS10765 or EC930624_RS03115

154. Phosphatidylcholine:Sterol O-Acyltransferase, EC 2.3.1.43
   cholesterol + Phosphatidylcholine → lysophosphatidylcholine + cholesterol ester  (cytosol)
   Genes: WP_000118827.1 or WP_000524972.1 or EC930624_RS19330

155. Lysolecithin 2,3-acylmutase
   2-Acyl-Sn-Glycero-3-Phosphocholine ⇌ lysophosphatidylcholine  (cytosol)
   Genes: EC930624_RS11050 or WP_000071134.1

156. anteisoheptadecanoyl-Diacylglycerol kinase, EC 2.7.1.107
   1,2-Dianteisoheptadecanoyl-sn-glycerol + ATP → ADP + H+ + 1,2-dianteisoheptadecanoyl-sn-glycerol 3-phosphate (14-methyl-hexadecanoyl, anteiso-C17)  (cytosol)
   Genes: EC930624_RS01965 or WP_000002907.1

157. anteisopentadecanoyl-Diacylglycerol kinase, EC 2.7.1.107
   1,2-Dianteisopentadecanoyl-sn-glycerol + ATP → ADP + H+ + 1,2-dianteisopentadecanoyl-sn-glycerol 3-phosphate (12-methyl-tetradecanoyl, anteiso-C15)  (cytosol)
   Genes: WP_000002907.1 or EC930624_RS01965

158. isoheptadecanoyl-Diacylglycerol kinase, EC 2.7.1.107
   1,2-Diisoheptadecanoyl-sn-glycerol + ATP → ADP + H+ + 1,2-diisoheptadecanoyl-sn-glycerol 3-phosphate (15-methyl-hexadecanoyl, iso-C17)  (cytosol)
   Genes: EC930624_RS01965 or WP_000002907.1

159. isohexadecanoyl-Diacylglycerol kinase, EC 2.7.1.107
   1,2-Diisohexadecanoyl-sn-glycerol + ATP → ADP + H+ + 1,2-diisohexadecanoyl-sn-glycerol 3-phosphate (14-methyl-pentadecanoyl, iso-C16)  (cytosol)
   Genes: WP_000002907.1 or EC930624_RS01965

160. isopentadecanoyl-Diacylglycerol kinase, EC 2.7.1.107
   1,2-Diisopentadecanoyl-sn-glycerol + ATP → ADP + H+ + 1,2-diisopentadecanoyl-sn-glycerol 3-phosphate (13-methyl-tetradecanoyl, iso-C15)  (cytosol)
   Genes: WP_000002907.1 or EC930624_RS01965

161. isotetradecanoyl-Diacylglycerol kinase, EC 2.7.1.107
   1,2-Diisotetradecanoyl-sn-glycerol + ATP → ADP + H+ + 1,2-diisotetradecanoyl-sn-glycerol 3-phosphate (12-methyl-tridecanoyl, iso-C14)  (cytosol)
   Genes: WP_000002907.1 or EC930624_RS01965

162. Lysophospholipase L1 (2-acylglycerophosphoethanolamine, n-C12:0), EC 3.1.1.5
   1-Acyl-sn-glycero-3-phosphoethanolamine (n-C12:0) + H2O → laurate + sn-Glycero-3-phosphoethanolamine + H+  (cytosol)
   Genes: EC930624_RS07625 or WP_000487654.1

163. Glycerophosphodiester phosphodiesterase (Glycerophosphoethanolamine), EC 3.1.4.46
   sn-Glycero-3-phosphoethanolamine + H2O → Ethanolamine + Glycerol 3-phosphate + H+  (cytosol)
   Genes: (EC930624_RS12290 or WP_000768973.1 or WP_000073590.1) or EC930624_RS15755

164. Lysophospholipase L1 (2-acylglycerophosphoethanolamine, n-C14:0), EC 3.1.1.5
   1-Acyl-sn-glycero-3-phosphoethanolamine (n-C14:0) + H2O → sn-Glycero-3-phosphoethanolamine + H+ + tetradecanoate (n-C14:0)  (cytosol)
   Genes: WP_000487654.1 or EC930624_RS07625

165. Lysophospholipase L1 (2-acylglycerophosphoethanolamine, n-C14:1), EC 3.1.1.5
   1-Acyl-sn-glycero-3-phosphoethanolamine (n-C14:1) + H2O → sn-Glycero-3-phosphoethanolamine + H+ + tetradecenoate (n-C14:1)  (cytosol)
   Genes: WP_000487654.1 or EC930624_RS07625

166. Lysophospholipase L1 (2-acylglycerophosphoethanolamine, n-C16:0), EC 3.1.1.5
   1-Acyl-sn-glycero-3-phosphoethanolamine (n-C16:0) + H2O → sn-Glycero-3-phosphoethanolamine + H+ + Hexadecanoate (n-C16:0)  (cytosol)
   Genes: WP_000487654.1 or EC930624_RS07625

167. Lysophospholipase L1 (2-acylglycerophosphoethanolamine, n-C16:1), EC 3.1.1.5
   1-Acyl-sn-glycero-3-phosphoethanolamine (n-C16:1) + H2O → sn-Glycero-3-phosphoethanolamine + H+ + Hexadecenoate (n-C16:1)  (cytosol)
   Genes: EC930624_RS07625 or WP_000487654.1

168. Lysophospholipase L1 (2-acylglycerophosphoethanolamine, n-C18:0), EC 3.1.1.5
   1-Acyl-sn-glycero-3-phosphoethanolamine (n-C18:0) + H2O → sn-Glycero-3-phosphoethanolamine + H+ + octadecanoate (n-C18:0)  (cytosol)
   Genes: WP_000487654.1 or EC930624_RS07625

169. Lysophospholipase L1 (2-acylglycerophosphoethanolamine, n-C18:1), EC 3.1.1.5
   1-Acyl-sn-glycero-3-phosphoethanolamine (n-C18:1) + H2O → sn-Glycero-3-phosphoethanolamine + H+ + octadecenoate (n-C18:1)  (cytosol)
   Genes: EC930624_RS07625 or WP_000487654.1

170. Lysophospholipase L1 (2-acylglycerophosphoglycerol, n-C12:0), EC 3.1.1.5
   1-Acyl-sn-glycero-3-phosphoglycerol (n-C12:0) + H2O → laurate + Glycerophosphoglycerol + H+  (cytosol)
   Genes: WP_000487654.1 or EC930624_RS07625

171. Glycerophosphodiester phosphodiesterase (Glycerophosphoglycerol), EC 3.1.4.46
   Glycerophosphoglycerol + H2O → Glycerol 3-phosphate + Glycerol + H+  (cytosol)
   Genes: (WP_000073590.1 or WP_000768973.1 or EC930624_RS12290) or EC930624_RS15755

172. Lysophospholipase L1 (2-acylglycerophosphoglycerol, n-C14:0), EC 3.1.1.5
   1-Acyl-sn-glycero-3-phosphoglycerol (n-C14:0) + H2O → Glycerophosphoglycerol + H+ + tetradecanoate (n-C14:0)  (cytosol)
   Genes: WP_000487654.1 or EC930624_RS07625

173. Lysophospholipase L1 (2-acylglycerophosphoglycerol, n-C14:1), EC 3.1.1.5
   1-Acyl-sn-glycero-3-phosphoglycerol (n-C14:1) + H2O → Glycerophosphoglycerol + H+ + tetradecenoate (n-C14:1)  (cytosol)
   Genes: EC930624_RS07625 or WP_000487654.1

174. Lysophospholipase L1 (2-acylglycerophosphoglycerol, n-C16:0), EC 3.1.1.5
   1-Acyl-sn-glycero-3-phosphoglycerol (n-C16:0) + H2O → Glycerophosphoglycerol + H+ + Hexadecanoate (n-C16:0)  (cytosol)
   Genes: WP_000487654.1 or EC930624_RS07625

175. Lysophospholipase L1 (2-acylglycerophosphoglycerol, n-C16:1), EC 3.1.1.5
   1-Acyl-sn-glycero-3-phosphoglycerol (n-C16:1) + H2O → Glycerophosphoglycerol + H+ + Hexadecenoate (n-C16:1)  (cytosol)
   Genes: WP_000487654.1 or EC930624_RS07625

176. Lysophospholipase L1 (2-acylglycerophosphoglycerol, n-C18:0), EC 3.1.1.5
   1-Acyl-sn-glycero-3-phosphoglycerol (n-C18:0) + H2O → Glycerophosphoglycerol + H+ + octadecanoate (n-C18:0)  (cytosol)
   Genes: EC930624_RS07625 or WP_000487654.1

177. Lysophospholipase L1 (2-acylglycerophosphoglycerol, n-C18:1), EC 3.1.1.5
   1-Acyl-sn-glycero-3-phosphoglycerol (n-C18:1) + H2O → Glycerophosphoglycerol + H+ + octadecenoate (n-C18:1)  (cytosol)
   Genes: WP_000487654.1 or EC930624_RS07625

178. Lysophospholipase L2 (2-acylglycerophosphotidate, n-C12:0), EC 3.1.1.5
   2-dodecanoyl-sn-glycerol 3-phosphate + H2O → laurate + Glycerol 3-phosphate + 2 H+  (cytosol)
   Genes: WP_000487654.1 or EC930624_RS07625

179. Lysophospholipase L2 (2-acylglycerophosphotidate, n-C14:0), EC 3.1.1.5
   2-tetradecanoyl-sn-glycerol 3-phosphate + H2O → Glycerol 3-phosphate + 2 H+ + tetradecanoate (n-C14:0)  (cytosol)
   Genes: WP_000487654.1 or EC930624_RS07625

180. Lysophospholipase L2 (2-acylglycerophosphotidate, n-C14:1), EC 3.1.1.5
   2-tetradec-7-enoyl-sn-glycerol 3-phosphate + H2O → Glycerol 3-phosphate + 2 H+ + tetradecenoate (n-C14:1)  (cytosol)
   Genes: WP_000487654.1 or EC930624_RS07625

181. Lysophospholipase L2 (2-acylglycerophosphotidate, n-C16:0), EC 3.1.1.5
   2-hexadecanoyl-sn-glycerol 3-phosphate + H2O → Glycerol 3-phosphate + 2 H+ + Hexadecanoate (n-C16:0)  (cytosol)
   Genes: EC930624_RS07625 or WP_000487654.1

182. Lysophospholipase L2 (2-acylglycerophosphotidate, n-C16:1), EC 3.1.1.5
   2-hexadec-9-enoyl-sn-glycerol 3-phosphate + H2O → Glycerol 3-phosphate + 2 H+ + Hexadecenoate (n-C16:1)  (cytosol)
   Genes: EC930624_RS07625 or WP_000487654.1

183. Lysophospholipase L2 (2-acylglycerophosphotidate, n-C18:0), EC 3.1.1.5
   2-octadecanoyl-sn-glycerol 3-phosphate + H2O → Glycerol 3-phosphate + 2 H+ + octadecanoate (n-C18:0)  (cytosol)
   Genes: EC930624_RS07625 or WP_000487654.1

184. Lysophospholipase L2 (2-acylglycerophosphotidate, n-C18:1), EC 3.1.1.5
   2-octadec-11-enoyl-sn-glycerol 3-phosphate + H2O → Glycerol 3-phosphate + 2 H+ + octadecenoate (n-C18:1)  (cytosol)
   Genes: WP_000487654.1 or EC930624_RS07625

185. Lysophospholipase L2 (2-acylglycerophosphoethanolamine, n-C12:0), EC 3.1.1.5
   2-Acyl-sn-glycero-3-phosphoethanolamine (n-C12:0) + H2O → laurate + sn-Glycero-3-phosphoethanolamine + H+  (cytosol)
   Genes: WP_000487654.1 or EC930624_RS07625

186. Lysophospholipase L2 (2-acylglycerophosphoethanolamine, n-C14:0), EC 3.1.1.5
   2-Acyl-sn-glycero-3-phosphoethanolamine (n-C14:0) + H2O → sn-Glycero-3-phosphoethanolamine + H+ + tetradecanoate (n-C14:0)  (cytosol)
   Genes: EC930624_RS07625 or WP_000487654.1

187. Lysophospholipase L2 (2-acylglycerophosphoethanolamine, n-C14:1), EC 3.1.1.5
   2-Acyl-sn-glycero-3-phosphoethanolamine (n-C14:1) + H2O → sn-Glycero-3-phosphoethanolamine + H+ + tetradecenoate (n-C14:1)  (cytosol)
   Genes: WP_000487654.1 or EC930624_RS07625

188. Lysophospholipase L2 (2-acylglycerophosphoethanolamine, n-C16:0), EC 3.1.1.5
   2-Acyl-sn-glycero-3-phosphoethanolamine (n-C16:0) + H2O → sn-Glycero-3-phosphoethanolamine + H+ + Hexadecanoate (n-C16:0)  (cytosol)
   Genes: WP_000487654.1 or EC930624_RS07625

189. Lysophospholipase L2 (2-acylglycerophosphoethanolamine, n-C16:1), EC 3.1.1.5
   2-Acyl-sn-glycero-3-phosphoethanolamine (n-C16:1) + H2O → sn-Glycero-3-phosphoethanolamine + H+ + Hexadecenoate (n-C16:1)  (cytosol)
   Genes: EC930624_RS07625 or WP_000487654.1

190. Lysophospholipase L2 (2-acylglycerophosphoethanolamine, n-C18:0), EC 3.1.1.5
   2-Acyl-sn-glycero-3-phosphoethanolamine (n-C18:0) + H2O → sn-Glycero-3-phosphoethanolamine + H+ + octadecanoate (n-C18:0)  (cytosol)
   Genes: EC930624_RS07625 or WP_000487654.1

191. Lysophospholipase L2 (2-acylglycerophosphoethanolamine, n-C18:1), EC 3.1.1.5
   2-Acyl-sn-glycero-3-phosphoethanolamine (n-C18:1) + H2O → sn-Glycero-3-phosphoethanolamine + H+ + octadecenoate (n-C18:1)  (cytosol)
   Genes: WP_000487654.1 or EC930624_RS07625

192. Lysophospholipase L2 (2-acylglycerophosphoglycerol, n-C12:0), EC 3.1.1.5
   2-Acyl-sn-glycero-3-phosphoglycerol (n-C12:0) + H2O → laurate + Glycerophosphoglycerol + H+  (cytosol)
   Genes: WP_000487654.1 or EC930624_RS07625

193. Lysophospholipase L2 (2-acylglycerophosphoglycerol, n-C14:0), EC 3.1.1.5
   2-Acyl-sn-glycero-3-phosphoglycerol (n-C14:0) + H2O → Glycerophosphoglycerol + H+ + tetradecanoate (n-C14:0)  (cytosol)
   Genes: EC930624_RS07625 or WP_000487654.1

194. Lysophospholipase L2 (2-acylglycerophosphoglycerol, n-C14:1), EC 3.1.1.5
   2-Acyl-sn-glycero-3-phosphoglycerol (n-C14:1) + H2O → Glycerophosphoglycerol + H+ + tetradecenoate (n-C14:1)  (cytosol)
   Genes: WP_000487654.1 or EC930624_RS07625

195. Lysophospholipase L2 (2-acylglycerophosphoglycerol, n-C16:0), EC 3.1.1.5
   2-Acyl-sn-glycero-3-phosphoglycerol (n-C16:0) + H2O → Glycerophosphoglycerol + H+ + Hexadecanoate (n-C16:0)  (cytosol)
   Genes: WP_000487654.1 or EC930624_RS07625

196. Lysophospholipase L2 (2-acylglycerophosphoglycerol, n-C16:1), EC 3.1.1.5
   2-Acyl-sn-glycero-3-phosphoglycerol (n-C16:1) + H2O → Glycerophosphoglycerol + H+ + Hexadecenoate (n-C16:1)  (cytosol)
   Genes: WP_000487654.1 or EC930624_RS07625

197. Lysophospholipase L2 (2-acylglycerophosphoglycerol, n-C18:0), EC 3.1.1.5
   2-Acyl-sn-glycero-3-phosphoglycerol (n-C18:0) + H2O → Glycerophosphoglycerol + H+ + octadecanoate (n-C18:0)  (cytosol)
   Genes: EC930624_RS07625 or WP_000487654.1

198. Lysophospholipase L2 (2-acylglycerophosphoglycerol, n-C18:1), EC 3.1.1.5
   2-Acyl-sn-glycero-3-phosphoglycerol (n-C18:1) + H2O → Glycerophosphoglycerol + H+ + octadecenoate (n-C18:1)  (cytosol)
   Genes: WP_000487654.1 or EC930624_RS07625

199. Serine-phosphoethanolamine ethanolaminephosphohydrolase
   H2O + Serine phosphoethanolamine ⇌ O-phosphonatoethanaminium(1-) + H+ + L-serine  (cytosol)
   Genes: EC930624_RS05885

200. Phosphoethanolamine Cytidyltransferase, EC 2.7.7.14
   CTP + O-phosphonatoethanaminium(1-) + H+ → CDP-ethanolamine(1-) + Diphosphate  (cytosol)
   Genes: EC930624_RS22725

201. Alkyl Acylglycerol Phosphoethanolamine Transferase
   1-alkyl 2-acylglycerol + CDP-ethanolamine(1-) + H+ → 1-alkyl 2-acylglycerol 3-phosphoethanolamine + CMP + H2O  (cytosol)
   Genes: EC930624_RS17315 or WP_000964126.1

202. S-Adenosyl-L-Methionine:Ethanolamine-Phosphate N-Methyltransferase, EC 2.1.1.103
   S-Adenosyl-L-methionine + O-phosphonatoethanaminium(1-) ⇌ N-methylethanolaminium phosphate(1-) + S-Adenosyl-L-homocysteine + H+  (cytosol)
   Genes: WP_000139032.1

203. CTP:N-methylethanolamine-phosphate cytidylyltransferase
   N-methylethanolaminium phosphate(1-) + CTP + H+ ⇌ CDP-N-methylethanolamine + Diphosphate  (cytosol)
   Genes: EC930624_RS03825 or WP_000246138.1

Subsystem: Glycerophospholipid metabolism